Valine, Leucine, and Isoleucine Metabolism in an organism or community that the file does not name
Subsystem of iSFV_1184 (pascalaldo/bigg_models_data), a genome-scale metabolic model of an organism or community that the file does not name. It holds 16 reactions and 15 genes.

1. dihydroxy-acid dehydratase (2,3-dihydroxy-3-methylbutanoate), EC 4.2.1.9
   (R)-2,3-Dihydroxy-3-methylbutanoate => H2O + 3-Methyl-2-oxobutanoate  (cytosol)
   Genes: SFV_3731

2. 2-isopropylmalate synthase, EC 2.3.3.13
   Acetyl-CoA + 3-Methyl-2-oxobutanoate + H2O => CoA + 3-Carboxy-3-hydroxy-4-methylpentanoate + H+  (cytosol)
   Genes: SFV_0066

3. 2-isopropylmalate hydratase, EC 4.2.1.33
   2-Isopropylmaleate + H2O <=> 3-Carboxy-3-hydroxy-4-methylpentanoate  (cytosol)
   Genes: SFV_0063 and SFV_0064

4. valine transaminase, EC 2.6.1.42, 2.6.1.6
   L-Valine + 2-Oxoglutarate <=> L-Glutamate + 3-Methyl-2-oxobutanoate  (cytosol)
   Genes: SFV_3732

5. Valine-pyruvate aminotransferase, EC 2.6.1.66
   L-Alanine + 3-Methyl-2-oxobutanoate <=> L-Valine + Pyruvate  (cytosol)
   Genes: SFV_3968

6. 2-aceto-2-hydroxybutanoate synthase, EC 2.2.1.6
   Pyruvate + 2-Oxobutanoate + H+ => (S)-2-Aceto-2-hydroxybutanoate + CO2  (cytosol)
   Genes: (SFV_3839 and SFV_3838) or (SFV_0068 and SFV_0069)

7. ketol-acid reductoisomerase (2-Acetolactate), EC 1.1.1.86
   H+ + (S)-2-Aceto-2-hydroxybutanoate + NADPH <=> (R)-2,3-Dihydroxy-3-methylpentanoate + NADP+  (cytosol)
   Genes: SFV_3729

8. Dihydroxy-acid dehydratase (2,3-dihydroxy-3-methylpentanoate), EC 4.2.1.9
   (R)-2,3-Dihydroxy-3-methylpentanoate => (S)-3-Methyl-2-oxopentanoate + H2O  (cytosol)
   Genes: SFV_3731

9. isoleucine transaminase, EC 2.6.1.42
   L-Isoleucine + 2-Oxoglutarate <=> L-Glutamate + (S)-3-Methyl-2-oxopentanoate  (cytosol)
   Genes: SFV_3732

10. leucine transaminase (irreversible), EC 2.6.1.42, 2.6.1.6, 2.6.1.67
   L-Glutamate + 4-Methyl-2-oxopentanoate => L-Leucine + 2-Oxoglutarate  (cytosol)
   Genes: SFV_3732 or SFV_4159

11. acetolactate synthase, EC 2.2.1.6
   2 Pyruvate + H+ => (S)-2-Acetolactate + CO2  (cytosol)
   Genes: (SFV_3839 and SFV_3838) or (SFV_0068 and SFV_0069)

12. ketol-acid reductoisomerase (2,3-dihydroxy-3-methylbutanoate), EC 1.1.1.383, 1.1.1.86
   NADP+ + (R)-2,3-Dihydroxy-3-methylbutanoate <=> H+ + (S)-2-Acetolactate + NADPH  (cytosol)
   Genes: SFV_3729

13. 3-isopropylmalate dehydrogenase, EC 1.1.1.85
   NAD+ + 3-Carboxy-2-hydroxy-4-methylpentanoate => 3-Carboxy-4-methyl-2-oxopentanoate + H+ + NADH  (cytosol)
   Genes: SFV_0065

14. 2-Oxo-4-methyl-3-carboxypentanoate decarboxylation, EC 1.1.1.85
   3-Carboxy-4-methyl-2-oxopentanoate + H+ => CO2 + 4-Methyl-2-oxopentanoate  (cytosol)
   Genes: none (spontaneous)

15. 3-isopropylmalate dehydratase, EC 4.2.1.33
   3-Carboxy-2-hydroxy-4-methylpentanoate <=> 2-Isopropylmaleate + H2O  (cytosol)
   Genes: SFV_0063 and SFV_0064

16. L-threonine deaminase, EC 4.3.1.19
   L-Threonine => 2-Oxobutanoate + Ammonium  (cytosol)
   Genes: SFV_3158 or SFV_3730

Genes: SFV_3839, SFV_3838, SFV_0068, SFV_0069, SFV_3731, SFV_3732, SFV_0065, SFV_0063, SFV_0064, SFV_0066, SFV_3729, SFV_4159, SFV_3158, SFV_3730, SFV_3968